AGORA2 Staphylococcus aureus M1277: Glutathione metabolism
Organism: Staphylococcus aureus M1277
6 reactions and 4 genes.

- L-3-Cyanoalanine + L-glutamate + proton <=> gamma-Glutamyl-beta-cyanoalanine + Water in the cytosol. (5-Glutamyl)-peptide:amino-acid 5-glutamyltransferase (EC 2.3.2.2), encoded by U7K_RS15980.
- L-3-Cyanoalanine + L-glutamate + 2 proton => gamma-Glutamyl-3-aminopropiononitrile + Carbon dioxide + Water in the cytosol. (5-Glutamyl)-peptide:amino-acid 5-glutamyltransferase (EC 2.3.2.2), encoded by U7K_RS15980.
- L-cysteinylglycine + Water => L-cysteine + Glycine in the cytosol. Alanyl Aminopeptidase (Cys-Gly) (EC 3.4.11.1, 3.4.11.2, 3.4.11.23, 3.4.13.-, 3.4.13.18), encoded by U7K_RS11045 or U7K_RS06060 or U7K_RS08945.
- ATP + L-cysteine + L-glutamate => ADP + gamma-L-Glutamyl-L-cysteine + proton + hydrogenphosphate in the cytosol. Gamma-Glutamylcysteine Synthetase (EC 6.3.2.2), no gene assigned.
- ATP + gamma-L-Glutamyl-L-cysteine + Glycine => ADP + Reduced glutathione + proton + hydrogenphosphate in the cytosol. Glutathione Synthetase (EC 6.3.2.3), no gene assigned.
- L-cysteinylglycine + L-glutamate => Reduced glutathione + Water in the cytosol. Gamma-glutamyltransferase (EC 2.3.2.2), encoded by U7K_RS15980.

Genes: U7K_RS15980, U7K_RS11045, U7K_RS06060, U7K_RS08945